Pathway: Propanoate metabolism - Delftia sp. HK171
KEGG pathway dhk00640
Organism: Delftia sp. HK171 (Prokaryotes > Bacteria > Betaproteobacteria > Delftia)
Derived from the reference map by orthology, which does not show that the pathway is active here.
Class: Metabolism > Carbohydrate metabolism

Methylcitrate cycle (module M00982, complete in this genome):
1) Oxaloacetate + Propanoyl-CoA <=> 2-Methylcitrate. 2-Methylcitrate + CoA <=> Propanoyl-CoA + Oxaloacetate + H2O (R00931, EC 2.3.3.5). Catalysed by 2-methylcitrate synthase: BO996_27515.
2) 2-Methylcitrate => 2-Methyl-trans-aconitate. 2-Methylcitrate <=> 2-Methyl-trans-aconitate + H2O (R11263, EC 4.2.1.117). Catalysed by 2-methylcitrate dehydratase (2-methyl-trans-aconitate forming): BO996_16220, BO996_27510.
3) 2-Methyl-trans-aconitate <=> (Z)-But-2-ene-1,2,3-tricarboxylate (R11264, EC 5.3.3.-). Catalysed by 2-methylaconitate isomerase: BO996_16215.
4) (Z)-But-2-ene-1,2,3-tricarboxylate <=> (2S,3R)-3-Hydroxybutane-1,2,3-tricarboxylate. (2S,3R)-3-Hydroxybutane-1,2,3-tricarboxylate <=> (Z)-But-2-ene-1,2,3-tricarboxylate + H2O (R04425, EC 4.2.1.99). Catalysed by aconitate hydratase 2 / 2-methylisocitrate dehydratase: BO996_11365; aconitate hydratase A / 2-methylisocitrate dehydratase: BO996_20635.
5) (2S,3R)-3-Hydroxybutane-1,2,3-tricarboxylate <=> Succinate. (2S,3R)-3-Hydroxybutane-1,2,3-tricarboxylate <=> Pyruvate + Succinate (R00409, EC 4.1.3.30). Catalysed by isocitrate/methylisocitrate lyase: BO996_20960.
6) Succinate => Fumarate. Quinone + Succinate <=> Hydroquinone + Fumarate (R02164, EC 1.3.5.1). Catalysed by succinate dehydrogenase flavoprotein subunit: BO996_11325; succinate dehydrogenase iron-sulfur subunit: BO996_11320; succinate dehydrogenase cytochrome b subunit: BO996_11335; succinate dehydrogenase membrane anchor subunit: BO996_11330.
7) Fumarate => (S)-Malate. (S)-Malate <=> Fumarate + H2O (R01082, EC 4.2.1.2). Catalysed by fumarate hydratase, class I: BO996_12605; fumarate hydratase, class II: fumC (BO996_07220), BO996_12610.
8) (S)-Malate => Oxaloacetate. (S)-Malate + NAD+ <=> Oxaloacetate + NADH + H+ (R00342, EC 1.1.1.37). Catalysed by malate dehydrogenase: BO996_11345.

Propanoyl-CoA metabolism, propanoyl-CoA => succinyl-CoA (module M00741, partly present):
1) Propanoyl-CoA => (S)-Methylmalonyl-CoA. ATP + Propanoyl-CoA + HCO3- <=> ADP + Orthophosphate + (S)-Methylmalonyl-CoA (R01859, EC 6.4.1.3). Catalysed by propionyl-CoA carboxylase alpha subunit: BO996_17070; propionyl-CoA carboxylase beta subunit: BO996_17065; acetyl-CoA/propionyl-CoA/long-chain acyl-CoA carboxylase, biotin carboxylase, biotin carboxyl carrier protein: BO996_26790.
2) (S)-Methylmalonyl-CoA <=> (R)-Methylmalonyl-CoA. Reaction R02765. No gene is listed for this step.
3) (R)-Methylmalonyl-CoA <=> Succinyl-CoA (R00833, EC 5.4.99.2). Catalysed by methylmalonyl-CoA mutase: BO996_17055.

Further reactions:
- Propanoyl-CoA <=> Propenoyl-CoA. Electron-transferring flavoprotein + Propanoyl-CoA <=> Reduced electron-transferring flavoprotein + Propenoyl-CoA (R04432, EC 1.3.8.1). Catalysed by butyryl-CoA dehydrogenase: BO996_28105.
- Propenoyl-CoA <=> 3-Hydroxypropionyl-CoA. 3-Hydroxypropionyl-CoA <=> Propenoyl-CoA + H2O (R03045, EC 4.2.1.17). Catalysed by enoyl-CoA hydratase: BO996_07690.
- 3-Oxopropanoate => Acetyl-CoA. 3-Oxopropanoate + CoA + NAD+ <=> Acetyl-CoA + CO2 + NADH + H+ (R00705, EC 1.2.1.18, 1.2.1.27). Catalysed by malonate-semialdehyde dehydrogenase (acetylating) / methylmalonate-semialdehyde dehydrogenase: BO996_04980, BO996_16790.
- 3-Oxopropanoate => Acetyl-CoA. 3-Oxopropanoate + CoA + NADP+ <=> Acetyl-CoA + CO2 + NADPH + H+ (R00706, EC 1.2.1.18). Catalysed by malonate-semialdehyde dehydrogenase (acetylating) / methylmalonate-semialdehyde dehydrogenase: BO996_04980, BO996_16790.
- Propanoyl-CoA <=> Propionyladenylate. Propionyladenylate + CoA <=> AMP + Propanoyl-CoA (R00926, EC 6.2.1.1, 6.2.1.17). Catalysed by acetyl-CoA synthetase: BO996_08310, BO996_12685; propionyl-CoA synthetase: BO996_18110.
- Propionyladenylate <=> Propanoate. ATP + Propanoate <=> Diphosphate + Propionyladenylate (R01354, EC 6.2.1.1, 6.2.1.17). Catalysed by acetyl-CoA synthetase: BO996_08310, BO996_12685; propionyl-CoA synthetase: BO996_18110.
- Propanoate <=> Propanoyl-CoA. ATP + Propanoate + CoA <=> ADP + Orthophosphate + Propanoyl-CoA (R00920, EC 6.2.1.13). Catalysed by acetate---CoA ligase (ADP-forming): BO996_07015, BO996_12720.
- Propanoyl phosphate <=> Propanoyl-CoA. Propanoyl-CoA + Orthophosphate <=> Propanoyl phosphate + CoA (R00921, EC 2.3.1.8). Catalysed by phosphate acetyltransferase: BO996_03820.
- Enzyme N6-(dihydrolipoyl)lysine => Enzyme N6-(lipoyl)lysine. Enzyme N6-(dihydrolipoyl)lysine + NAD+ <=> Enzyme N6-(lipoyl)lysine + NADH + H+ (R07618, EC 1.8.1.4). Catalysed by dihydrolipoyl dehydrogenase: BO996_15795, BO996_18175, BO996_18385.
- Propanoate <=> Propanoyl-CoA. Acetyl-CoA + Propanoate <=> Acetate + Propanoyl-CoA (R00928, EC 2.8.3.1). Catalysed by propionate CoA-transferase: BO996_19290.
- Propanoate <=> Propanoyl phosphate. ATP + Propanoate <=> ADP + Propanoyl phosphate (R01353, EC 2.7.2.1). Catalysed by acetate kinase: BO996_03815.
- Propenoyl-CoA => Propanoyl-CoA. Propanoyl-CoA + NADP+ <=> Propenoyl-CoA + NADPH + H+ (R00919, EC 1.3.1.-). Catalysed by acrylyl-CoA reductase (NADPH): BO996_06240.
- 3-Oxopropanoate <=> beta-Alanine. L-Alanine + 3-Oxopropanoate <=> Pyruvate + beta-Alanine (R00907, EC 2.6.1.18). Catalysed by beta-alanine--pyruvate transaminase: BO996_03185.
- beta-Alanine <=> 3-Oxopropanoate. beta-Alanine + 2-Oxoglutarate <=> 3-Oxopropanoate + L-Glutamate (R00908, EC 2.6.1.19). Catalysed by 4-aminobutyrate aminotransferase: BO996_23245; 4-aminobutyrate aminotransferase / (S)-3-amino-2-methylpropionate transaminase / 5-aminovalerate transaminase: BO996_02310.
- Acetyl-CoA => Malonyl-CoA. ATP + Acetyl-CoA + HCO3- <=> ADP + Orthophosphate + Malonyl-CoA (R00742, EC 6.4.1.2). Catalysed by acetyl-CoA carboxylase, biotin carboxylase subunit: BO996_02955, BO996_05570, BO996_07515; acetyl-CoA carboxylase carboxyl transferase subunit alpha: BO996_11745; acetyl-CoA carboxylase carboxyl transferase subunit beta: BO996_24225; acetyl-CoA carboxylase biotin carboxyl carrier protein: BO996_02960, BO996_07510; acetyl-CoA/propionyl-CoA/long-chain acyl-CoA carboxylase, biotin carboxylase, biotin carboxyl carrier protein: BO996_26790.
- Malonyl-CoA => Acetyl-CoA. Malonyl-CoA <=> Acetyl-CoA + CO2 (R00233, EC 4.1.1.9). Catalysed by malonyl-CoA decarboxylase: BO996_12745.
- (S)-Methylmalonate semialdehyde => Propanoyl-CoA. (S)-Methylmalonate semialdehyde + CoA + NAD+ <=> Propanoyl-CoA + CO2 + NADH + H+ (R00935, EC 1.2.1.27). Catalysed by malonate-semialdehyde dehydrogenase (acetylating) / methylmalonate-semialdehyde dehydrogenase: BO996_04980, BO996_16790.
- Succinate <=> Succinyl-CoA. ATP + Succinate + CoA <=> ADP + Orthophosphate + Succinyl-CoA (R00405, EC 6.2.1.5). Catalysed by succinyl-CoA synthetase alpha subunit: BO996_04405; succinyl-CoA synthetase beta subunit: BO996_04410.
- (S)-Lactate <=> Lactoyl-CoA. Lactoyl-CoA + Propanoate <=> (S)-Lactate + Propanoyl-CoA (R01449, EC 2.8.3.1). Catalysed by propionate CoA-transferase: BO996_19290.

Modules complete in this genome:
- Methylcitrate cycle (M00982)
